thiazole component of thiamine diphosphate biosynthesis I in Diaphorobacter nitroreducens
Subsystem of Diaphorobacter-nitroreducens (paromita98/RECONSTRUCTION-OF-GENOME-SCALE-METABOLIC-MODEL), a genome-scale metabolic model of Diaphorobacter nitroreducens. It holds 5 reactions and 5 genes.

1. 1-Deoxy-D-xylulose-5-phosphate pyruvate-lyase (carboxylating) (rxn03909_c0), EC 2.2.1.7, 4.1.3.37
   H+ + Pyruvate + Glyceraldehyde3-phosphate => CO2 + 1-deoxy-D-xylulose5-phosphate  (cytosol)
   Genes: NZ_CP016278_1_2195418_2193604

2. thiazole synthase (rxn27289_c0), EC 2.8.1.10
   1-deoxy-D-xylulose5-phosphate + C-terminal Gly-NH-CH(2)-C(O)SH residue + Iminoglycine => 2 H2O + C-terminal Gly-Gly residue + (2R,5Z)-4-methyl-5-[2-(phosphonatooxy)ethylidene]-2,5-dihydro-1,3-thiazole-2-carboxylate  (cytosol)
   Genes: NZ_CP016278_1_778528_777731

3. ATP:[ThiS] adenylyltransferase (rxn25839_c0), EC 2.7.7.73
   ATP + C-terminal Gly-Gly residue => PPi + Adenylated-ThiS-Proteins  (cytosol)
   Genes: NZ_CP016278_1_3971356_3970604

4. RXN-9788 (rxn25838_c0), EC 2.8.1.7
   2 Reducedferredoxin + a ThiI persulfide + Adenylated-ThiS-Proteins => AMP + 2 Oxidizedferredoxin + a [ThiI sulfur-carrier protein]-L-cysteine + C-terminal Gly-NH-CH(2)-C(O)SH residue  (cytosol)
   Genes: NZ_CP016278_1_1310392_1309193 or NZ_CP016278_1_438772_439980

5. RXN-9787 (rxn25837_c0), EC 2.8.1.7
   L-Cysteine + a [ThiI sulfur-carrier protein]-L-cysteine => L-Alanine + a ThiI persulfide  (cytosol)
   Genes: NZ_CP016278_1_1310392_1309193 or NZ_CP016278_1_438772_439980

Genes: NZ_CP016278_1_2195418_2193604, NZ_CP016278_1_1310392_1309193, NZ_CP016278_1_438772_439980, NZ_CP016278_1_3971356_3970604, NZ_CP016278_1_778528_777731